AGORA2 Escherichia coli O157 str NCCP15739: Transport, periplasmatic (part 5 of 6)
Organism: Escherichia coli O157 str NCCP15739
1132 reactions.

757. D-Mannitol diffusion extracellular to periplasm (MNLtex)
   D-Mannitol [extracellular space] <-> D-Mannitol [periplasm]

758. mannitol transport via PEP:Pyr PTS, periplasmatic (MNLptspp)
   D-Mannitol [periplasm] + Phosphoenolpyruvate [cytosol] -> D-Mannitol 1-phosphate [cytosol] + Pyruvate [cytosol]

759. 3-(n-Morpholino)Propanesulfonic Acid diffusion extracellular to periplasm (MOPStex)
   3-(n-Morpholino)Propanesulfonic Acid [extracellular space] <-> 3-(n-Morpholino)Propanesulfonic Acid [periplasm]

760. MOPS transport via ABC system, periplasmatic (MOPSabcpp)
   ATP [cytosol] + H2O [cytosol] + 3-(n-Morpholino)Propanesulfonic Acid [periplasm] -> ADP [cytosol] + H+ [cytosol] + 3-(n-Morpholino)Propanesulfonic Acid [cytosol] + phosphate [cytosol]

761. Menaquinone 7 secretion, periplasmatic (MQN7tepp)
   Menaquinone 7 [cytosol] -> Menaquinone 7 [periplasm]

762. Menaquinone 7 diffusion extracellular to periplasm (MQN7tex)
   Menaquinone 7 [extracellular space] <-> Menaquinone 7 [periplasm]

763. Morphine 3-Glucuronide diffusion extracellular to periplasm (MRPHN_3GLCtex)
   Morphine 3-Glucuronide [extracellular space] <-> Morphine 3-Glucuronide [periplasm]

764. Glucuronate transport in via proton symport Morphine 3-Glucuronide, periplasmatic (MRPHN_3GLCt2pp)
   H+ [periplasm] + Morphine 3-Glucuronide [periplasm] -> H+ [cytosol] + Morphine 3-Glucuronide [cytosol]

765. Morphine 6-Glucuronide diffusion extracellular to periplasm (MRPHN_6GLCtex)
   Morphine 6-Glucuronide [extracellular space] <-> Morphine 6-Glucuronide [periplasm]

766. Glucuronate transport in via proton symport Morphine 6-Glucuronide, periplasmatic (MRPHN_6GLCt2pp)
   H+ [periplasm] + Morphine 6-Glucuronide [periplasm] -> H+ [cytosol] + Morphine 6-Glucuronide [cytosol]

767. beta-glucuronidase reaction product export Morphine, periplasmatic (MRPHNtepp)
   Morphine [cytosol] -> Morphine [periplasm]

768. Morphine diffusion extracellular to periplasm (MRPHNtex)
   Morphine [extracellular space] <-> Morphine [periplasm]

769. methanesulfonate diffusion extracellular to periplasm (MSO3tex)
   methanesulfonate [extracellular space] <-> methanesulfonate [periplasm]

770. methanesulfonate transport via ABC system (periplasm), periplasmatic (MSO3abcpp)
   ATP [cytosol] + H2O [cytosol] + methanesulfonate [periplasm] -> ADP [cytosol] + H+ [cytosol] + methanesulfonate [cytosol] + phosphate [cytosol]

771. Transport of Thf, Extracellular , periplasmatic (MTHFTepp)
   5-Methyltetrahydrofolate [cytosol] -> 5-Methyltetrahydrofolate [periplasm]

772. Metronidazole Beta-D-Glucuronide diffusion extracellular to periplasm (MTZ_GLCtex)
   Metronidazole Beta-D-Glucuronide [extracellular space] <-> Metronidazole Beta-D-Glucuronide [periplasm]

773. Glucuronate transport in via proton symport Metronidazole Beta-D-Glucuronide, periplasmatic (MTZ_GLCt2pp)
   H+ [periplasm] + Metronidazole Beta-D-Glucuronide [periplasm] -> H+ [cytosol] + Metronidazole Beta-D-Glucuronide [cytosol]

774. beta-glucuronidase reaction product export Metronidazole, periplasmatic (MTZtepp)
   Metronidazole [cytosol] -> Metronidazole [periplasm]

775. Metronidazole diffusion extracellular to periplasm (MTZtex)
   Metronidazole [extracellular space] <-> Metronidazole [periplasm]

776. Sodium diffusion extracellular to periplasm (NA1tex)
   Sodium [extracellular space] <-> Sodium [periplasm]

777. Nicotinic acid transport by proton symport reversible, periplasmatic (NACt2rpp)
   H+ [cytosol] + Nicotinate [cytosol] <-> H+ [periplasm] + Nicotinate [periplasm]

778. Nicotinate diffusion extracellular to periplasm (NACtex)
   Nicotinate [extracellular space] <-> Nicotinate [periplasm]

779. Sodium Proton Antiporter (H:Na Is 1:1), periplasmatic (NAt3_1pp)
   H+ [periplasm] + Sodium [cytosol] <-> H+ [cytosol] + Sodium [periplasm]

780. Nicotinamide transport by proton symport reversible, periplasmatic (NCAMt2rpp)
   H+ [cytosol] + Nicotinamide [cytosol] <-> H+ [periplasm] + Nicotinamide [periplasm]

781. Nicotinamide diffusion extracellular to periplasm (NCAMtex)
   Nicotinamide [extracellular space] <-> Nicotinamide [periplasm]

782. Nitrosochloramphenicol diffusion extracellular to periplasm (NCHLPHNCLtex)
   Nitrosochloramphenicol [extracellular space] <-> Nitrosochloramphenicol [periplasm]

783. Transport of Ammonium ion, periplasmatic (NH4tbpp)
   Ammonium [periplasm] <-> Ammonium [cytosol]

784. Ammonium diffusion extracellular to periplasm (NH4tex)
   Ammonium [extracellular space] <-> Ammonium [periplasm]

785. NMN diffusion extracellular to periplasm (NMNtex)
   NMN [extracellular space] <-> NMN [periplasm]

786. NMN permease, periplasmatic (NMNPpp)
   NMN [periplasm] -> NMN [cytosol]

787. Nitrite diffusion extracellular to periplasm (NO2tex)
   Nitrite [extracellular space] <-> Nitrite [periplasm]

788. nitrite transport in via proton symport, irreversible, periplasmatic (NO2t2pp)
   H+ [periplasm] + Nitrite [periplasm] -> H+ [cytosol] + Nitrite [cytosol]

789. nitrate transport in via nitrite antiport, periplasmatic (NO3t7pp)
   Nitrite [cytosol] + Nitrate [periplasm] -> Nitrite [periplasm] + Nitrate [cytosol]

790. Nitrate diffusion extracellular to periplasm (NO3tex)
   Nitrate [extracellular space] <-> Nitrate [periplasm]

791. nitrate transport via ABC system, periplasmatic (NO3abcpp), EC 3.6.3.26
   ATP [cytosol] + H2O [cytosol] + Nitrate [periplasm] -> ADP [cytosol] + H+ [cytosol] + Nitrate [cytosol] + phosphate [cytosol]

792. Nisoldipine (M5) Glucuronide diffusion extracellular to periplasm (NSLDP_M5_GLCtex)
   Nisoldipine (M5) Glucuronide [extracellular space] <-> Nisoldipine (M5) Glucuronide [periplasm]

793. Glucuronate transport in via proton symport Nisoldipine (M5) Glucuronide, periplasmatic (NSLDP_M5_GLCt2pp)
   H+ [periplasm] + Nisoldipine (M5) Glucuronide [periplasm] -> H+ [cytosol] + Nisoldipine (M5) Glucuronide [cytosol]

794. beta-glucuronidase reaction product export Nisoldipine (M5), periplasmatic (NSLDP_M5tepp)
   Nisoldipine (M5) [cytosol] -> Nisoldipine (M5) [periplasm]

795. Nisoldipine (M5) diffusion extracellular to periplasm (NSLDP_M5tex)
   Nisoldipine (M5) [extracellular space] <-> Nisoldipine (M5) [periplasm]

796. Norverapamil Glucuronide diffusion extracellular to periplasm (NVERP_GLCtex)
   Norverapamil Glucuronide [extracellular space] <-> Norverapamil Glucuronide [periplasm]

797. Glucuronate transport in via proton symport Norverapamil Glucuronide, periplasmatic (NVERP_GLCt2pp)
   H+ [periplasm] + Norverapamil Glucuronide [periplasm] -> H+ [cytosol] + Norverapamil Glucuronide [cytosol]

798. Norverapamil diffusion extracellular to periplasm (NVERPtex)
   Norverapamil [extracellular space] <-> Norverapamil [periplasm]

799. Nitrazepam, Benzalin, Neozepam diffusion extracellular to periplasm (NZPtex)
   Nitrazepam, Benzalin, Neozepam [extracellular space] <-> Nitrazepam, Benzalin, Neozepam [periplasm]

800. N-Hydroxylated Phenacetin Glucuronide diffusion extracellular to periplasm (N_OH_PHTN_GLCtex)
   N-Hydroxylated Phenacetin Glucuronide [extracellular space] <-> N-Hydroxylated Phenacetin Glucuronide [periplasm]

801. Glucuronate transport in via proton symport N-Hydroxylated Phenacetin Glucuronide, periplasmatic (N_OH_PHTN_GLCt2pp)
   N-Hydroxylated Phenacetin Glucuronide [periplasm] + H+ [periplasm] -> N-Hydroxylated Phenacetin Glucuronide [cytosol] + H+ [cytosol]

802. beta-glucuronidase reaction product export N-Hydroxylated Phenacetin, periplasmatic (N_OH_PHTNtepp)
   N-Hydroxylated Phenacetin [cytosol] -> N-Hydroxylated Phenacetin [periplasm]

803. N-Hydroxylated Phenacetin diffusion extracellular to periplasm (N_OH_PHTNtex)
   N-Hydroxylated Phenacetin [extracellular space] <-> N-Hydroxylated Phenacetin [periplasm]

804. O2 transport in via diffusion, periplasmatic (O2t5ipp)
   O2 [periplasm] -> O2 [cytosol]

805. O2 diffusion extracellular to periplasm (O2tex)
   O2 [extracellular space] <-> O2 [periplasm]

806. octadecanoate (n-C18:0) diffusion extracellular to periplasm (OCDCAtex)
   octadecanoate (n-C18:0) [extracellular space] <-> octadecanoate (n-C18:0) [periplasm]

807. Octadecanoate transport via proton symport, periplasmatic (OCDCAt2pp)
   H+ [periplasm] + octadecanoate (n-C18:0) [periplasm] -> H+ [cytosol] + octadecanoate (n-C18:0) [cytosol]

808. O-Desmethylepigalantamine Glucuronide diffusion extracellular to periplasm (ODSM_EGLTMN_GLCtex)
   O-Desmethylepigalantamine Glucuronide [extracellular space] <-> O-Desmethylepigalantamine Glucuronide [periplasm]

809. Glucuronate transport in via proton symport O-Desmethylepigalantamine Glucuronide, periplasmatic (ODSM_EGLTMN_GLCt2pp)
   H+ [periplasm] + O-Desmethylepigalantamine Glucuronide [periplasm] -> H+ [cytosol] + O-Desmethylepigalantamine Glucuronide [cytosol]

810. beta-glucuronidase reaction product export O-Desmethylepigalantamine, periplasmatic (ODSM_EGLTMNtepp)
   O-Desmethylepigalantamine [cytosol] -> O-Desmethylepigalantamine [periplasm]

811. O-Desmethylepigalantamine diffusion extracellular to periplasm (ODSM_EGLTMNtex)
   O-Desmethylepigalantamine [extracellular space] <-> O-Desmethylepigalantamine [periplasm]

812. O-Desmethylgalantamine Glucuronide diffusion extracellular to periplasm (ODSM_GLTMN_GLCtex)
   O-Desmethylgalantamine Glucuronide [extracellular space] <-> O-Desmethylgalantamine Glucuronide [periplasm]

813. Glucuronate transport in via proton symport O-Desmethylgalantamine Glucuronide, periplasmatic (ODSM_GLTMN_GLCt2pp)
   H+ [periplasm] + O-Desmethylgalantamine Glucuronide [periplasm] -> H+ [cytosol] + O-Desmethylgalantamine Glucuronide [cytosol]

814. beta-glucuronidase reaction product export O-Desmethylgalantamine, periplasmatic (ODSM_GLTMNtepp)
   O-Desmethylgalantamine [cytosol] -> O-Desmethylgalantamine [periplasm]

815. O-Desmethylgalantamine diffusion extracellular to periplasm (ODSM_GLTMNtex)
   O-Desmethylgalantamine [extracellular space] <-> O-Desmethylgalantamine [periplasm]

816. Etravarine Monohydroxylated Glucuronide (M7) diffusion extracellular to periplasm (OH_ETR_GLCtex)
   Etravarine Monohydroxylated Glucuronide (M7) [extracellular space] <-> Etravarine Monohydroxylated Glucuronide (M7) [periplasm]

817. Glucuronate transport in via proton symport Etravarine Monohydroxylated Glucuronide (M7), periplasmatic (OH_ETR_GLCt2pp)
   H+ [periplasm] + Etravarine Monohydroxylated Glucuronide (M7) [periplasm] -> H+ [cytosol] + Etravarine Monohydroxylated Glucuronide (M7) [cytosol]

818. beta-glucuronidase reaction product export Etravarine Monohydroxylated (M1  M2  M3), periplasmatic (OH_ETRtepp)
   Etravarine Monohydroxylated (M1, M2, M3) [cytosol] -> Etravarine Monohydroxylated (M1, M2, M3) [periplasm]

819. Etravarine Monohydroxylated (M1, M2, M3) diffusion extracellular to periplasm (OH_ETRtex)
   Etravarine Monohydroxylated (M1, M2, M3) [extracellular space] <-> Etravarine Monohydroxylated (M1, M2, M3) [periplasm]

820. Phenobarbital O-Glucuronide diffusion extracellular to periplasm (OH_PBL_GLCtex)
   Phenobarbital O-Glucuronide [extracellular space] <-> Phenobarbital O-Glucuronide [periplasm]

821. Glucuronate transport in via proton symport Phenobarbital O-Glucuronide, periplasmatic (OH_PBL_GLCt2pp)
   H+ [periplasm] + Phenobarbital O-Glucuronide [periplasm] -> H+ [cytosol] + Phenobarbital O-Glucuronide [cytosol]

822. beta-glucuronidase reaction product export P-Hydroxyphenobarbital, periplasmatic (OH_PBLtepp)
   P-Hydroxyphenobarbital [cytosol] -> P-Hydroxyphenobarbital [periplasm]

823. P-Hydroxyphenobarbital diffusion extracellular to periplasm (OH_PBLtex)
   P-Hydroxyphenobarbital [extracellular space] <-> P-Hydroxyphenobarbital [periplasm]

824. phenylacetate diffusion extracellular to periplasm (PACtex)
   phenylacetate [extracellular space] <-> phenylacetate [periplasm]

825. phenylacetate transport in via proton symporter, periplasmatic (PACt2rpp)
   H+ [periplasm] + phenylacetate [periplasm] <-> H+ [cytosol] + phenylacetate [cytosol]

826. Lead diffusion extracellular to periplasm (PBtex)
   Lead [extracellular space] <-> Lead [periplasm]

827. Lead (Pb+2) ABC transporter, periplasmatic (PBtpp)
   ATP [cytosol] + H2O [cytosol] + Lead [cytosol] -> ADP [cytosol] + H+ [cytosol] + Lead [periplasm] + phosphate [cytosol]

828. p-Cresol diffusion extracellular to periplasm (PCRESOLtex)
   p-Cresol [extracellular space] <-> p-Cresol [periplasm]

829. p-cresol transport via proton symport, periplasmatic (PCRESOLt2rpp)
   H+ [periplasm] + p-Cresol [periplasm] <-> H+ [cytosol] + p-Cresol [cytosol]

830. Protoheme diffusion extracellular to periplasm (PHEMEtex)
   Protoheme [extracellular space] <-> Protoheme [periplasm]

831. Heme transport via ABC system, periplasmatic (HEMEtipp)
   ATP [cytosol] + H2O [cytosol] + Protoheme [periplasm] -> ADP [cytosol] + H+ [cytosol] + Protoheme [cytosol] + phosphate [cytosol]

832. L-phenylalanine diffusion extracellular to periplasm (PHE_Ltex)
   L-phenylalanine [extracellular space] <-> L-phenylalanine [periplasm]

833. L-phenylalanine transport via proton symport, periplasmatic (PHEt2pp)
   H+ [periplasm] + L-phenylalanine [periplasm] -> H+ [cytosol] + L-phenylalanine [cytosol]

834. Transport of L-Phenylalanine  via Diffusion, periplasmatic (PHEtecpp)
   L-phenylalanine [periplasm] <-> L-phenylalanine [cytosol]

835. 3-(3-Hydroxyphenyl)Propionate Glucuronide diffusion extracellular to periplasm (PHPPA_GLCtex)
   3-(3-Hydroxyphenyl)Propionate Glucuronide [extracellular space] <-> 3-(3-Hydroxyphenyl)Propionate Glucuronide [periplasm]

836. Glucuronate transport in via proton symport 3-(3-Hydroxyphenyl)Propionate Glucuronide, periplasmatic (PHPPA_GLCt2pp)
   H+ [periplasm] + 3-(3-Hydroxyphenyl)Propionate Glucuronide [periplasm] -> H+ [cytosol] + 3-(3-Hydroxyphenyl)Propionate Glucuronide [cytosol]

837. beta-glucuronidase reaction product export 3-(3-hydroxyphenyl)propionate, periplasmatic (PHPPAtepp)
   p-hydroxyphenylpropionic acid [cytosol] -> p-hydroxyphenylpropionic acid [periplasm]

838. p-hydroxyphenylpropionic acid diffusion extracellular to periplasm (PHPPAtex)
   p-hydroxyphenylpropionic acid [extracellular space] <-> p-hydroxyphenylpropionic acid [periplasm]

839. Phenacetin Glucuronide diffusion extracellular to periplasm (PHTN_GLCtex)
   Phenacetin Glucuronide [extracellular space] <-> Phenacetin Glucuronide [periplasm]

840. Glucuronate transport in via proton symport Phenacetin Glucuronide, periplasmatic (PHTN_GLCt2pp)
   H+ [periplasm] + Phenacetin Glucuronide [periplasm] -> H+ [cytosol] + Phenacetin Glucuronide [cytosol]

841. Pimelate diffusion extracellular to periplasm (PIMEtex)
   Pimelate [extracellular space] <-> Pimelate [periplasm]

842. pimelate transport via diffusion, reversible, periplasmatic (PIMEtrpp)
   Pimelate [periplasm] <-> Pimelate [cytosol]

843. phosphate transport via ABC system, periplasmatic (PIabcpp)
   ATP [cytosol] + H2O [cytosol] + phosphate [periplasm] -> ADP [cytosol] + H+ [cytosol] + 2 phosphate [cytosol]

844. PIt6b irreversible, periplasmatic (PIt6bipp)
   H+ [periplasm] + phosphate [periplasm] -> H+ [cytosol] + phosphate [cytosol]

845. PIt7ir, periplasmatic (PIt7irpp)
   3 Sodium [periplasm] + phosphate [periplasm] -> 3 Sodium [cytosol] + phosphate [cytosol]

846. hydrogenphosphate diffusion extracellular to periplasm (PItex)
   phosphate [extracellular space] <-> phosphate [periplasm]

847. (R)-Pantothenate diffusion extracellular to periplasm (PNTO_Rtex)
   (R)-Pantothenate [extracellular space] <-> (R)-Pantothenate [periplasm]

848. Pantothenate sodium symporter, periplasmatic (PNTOt4pp)
   Sodium [periplasm] + (R)-Pantothenate [periplasm] -> Sodium [cytosol] + (R)-Pantothenate [cytosol]

849. Propionate transport via proton symport reversible, periplasmatic (PPAt2rpp)
   H+ [cytosol] + Propionate [cytosol] <-> H+ [periplasm] + Propionate [periplasm]

850. propionate diffusion extracellular to periplasm (PPAtex)
   Propionate [extracellular space] <-> Propionate [periplasm]

851. Diphosphate export via proton symport, periplasmatic (PPIt2epp)
   H+ [cytosol] + Diphosphate [cytosol] -> H+ [periplasm] + Diphosphate [periplasm]

852. Diphosphate diffusion extracellular to periplasm (PPItex)
   Diphosphate [extracellular space] <-> Diphosphate [periplasm]

853. Phenylpropanoate diffusion extracellular to periplasm (PPPNtex)
   Phenylpropanoate [extracellular space] <-> Phenylpropanoate [periplasm]

854. 3-phenylpropionate transport via proton symport, reversible, periplasmatic (PPPNt2rpp)
   H+ [periplasm] + Phenylpropanoate [periplasm] <-> H+ [cytosol] + Phenylpropanoate [cytosol]

855. Probenecid Acyl Beta-D-Glucuronide diffusion extracellular to periplasm (PROB_GLCtex)
   Probenecid Acyl Beta-D-Glucuronide [extracellular space] <-> Probenecid Acyl Beta-D-Glucuronide [periplasm]

856. Glucuronate transport in via proton symport Probenecid Acyl Beta-D-Glucuronide, periplasmatic (PROB_GLCt2pp)
   H+ [periplasm] + Probenecid Acyl Beta-D-Glucuronide [periplasm] -> H+ [cytosol] + Probenecid Acyl Beta-D-Glucuronide [cytosol]

857. beta-glucuronidase reaction product export Probenecid, periplasmatic (PROBtepp)
   Probenecid [cytosol] -> Probenecid [periplasm]

858. Probenecid diffusion extracellular to periplasm (PROBtex)
   Probenecid [extracellular space] <-> Probenecid [periplasm]

859. Prontosil Glucuronide diffusion extracellular to periplasm (PRONT_GLCtex)
   Prontosil Glucuronide [extracellular space] <-> Prontosil Glucuronide [periplasm]

860. Glucuronate transport in via proton symport Prontosil Glucuronide, periplasmatic (PRONT_GLCt2pp)
   H+ [periplasm] + Prontosil Glucuronide [periplasm] -> H+ [cytosol] + Prontosil Glucuronide [cytosol]

861. beta-glucuronidase reaction product export Prontosil, periplasmatic (PRONTtepp)
   Prontosil [cytosol] -> Prontosil [periplasm]

862. Prontosil diffusion extracellular to periplasm (PRONTtex)
   Prontosil [extracellular space] <-> Prontosil [periplasm]

863. Propranolol Glucuronide diffusion extracellular to periplasm (PROPL_GLCtex)
   Propranolol Glucuronide [extracellular space] <-> Propranolol Glucuronide [periplasm]

864. Glucuronate transport in via proton symport Propranolol Glucuronide, periplasmatic (PROPL_GLCt2pp)
   H+ [periplasm] + Propranolol Glucuronide [periplasm] -> H+ [cytosol] + Propranolol Glucuronide [cytosol]

865. beta-glucuronidase reaction product export Propranolol, periplasmatic (PROPLtepp)
   Propranolol [cytosol] -> Propranolol [periplasm]

866. Propranolol diffusion extracellular to periplasm (PROPLtex)
   Propranolol [extracellular space] <-> Propranolol [periplasm]

867. L-proline diffusion extracellular to periplasm (PRO_Ltex)
   L-proline [extracellular space] <-> L-proline [periplasm]

868. Transport of Proline via Pat4, periplasmatic (PROPAT4tepp)
   L-proline [periplasm] <-> L-proline [cytosol]

869. L-proline transport via ABC system, periplasmatic (PROabcpp)
   ATP [cytosol] + H2O [cytosol] + L-proline [periplasm] -> ADP [cytosol] + H+ [cytosol] + phosphate [cytosol] + L-proline [cytosol]

870. L proline transport in via proton symport, periplasmatic (PROt2pp)
   H+ [periplasm] + L-proline [periplasm] -> H+ [cytosol] + L-proline [cytosol]

871. Na+/Proline-L Symporter, periplasmatic (PROt4pp)
   Sodium [periplasm] + L-proline [periplasm] -> Sodium [cytosol] + L-proline [cytosol]

872. Paroxetine Mii Glucuronide diffusion extracellular to periplasm (PRX_MII_GLCtex)
   Paroxetine Mii Glucuronide [extracellular space] <-> Paroxetine Mii Glucuronide [periplasm]

873. Glucuronate transport in via proton symport Paroxetine Mii Glucuronide, periplasmatic (PRX_MII_GLCt2pp)
   H+ [periplasm] + Paroxetine Mii Glucuronide [periplasm] -> H+ [cytosol] + Paroxetine Mii Glucuronide [cytosol]

874. beta-glucuronidase reaction product export Paroxetine Mii, periplasmatic (PRX_MIItepp)
   Paroxetine Mii [cytosol] -> Paroxetine Mii [periplasm]

875. Paroxetine Mii diffusion extracellular to periplasm (PRX_MIItex)
   Paroxetine Mii [extracellular space] <-> Paroxetine Mii [periplasm]

876. Paroxetine Mi Glucuronide diffusion extracellular to periplasm (PRX_MI_GLCtex)
   Paroxetine Mi Glucuronide [extracellular space] <-> Paroxetine Mi Glucuronide [periplasm]

877. Glucuronate transport in via proton symport Paroxetine Mi Glucuronide, periplasmatic (PRX_MI_GLCt2pp)
   H+ [periplasm] + Paroxetine Mi Glucuronide [periplasm] -> H+ [cytosol] + Paroxetine Mi Glucuronide [cytosol]

878. beta-glucuronidase reaction product export Paroxetine Mi, periplasmatic (PRX_MItepp)
   Paroxetine Mi [cytosol] -> Paroxetine Mi [periplasm]

879. Paroxetine Mi diffusion extracellular to periplasm (PRX_MItex)
   Paroxetine Mi [extracellular space] <-> Paroxetine Mi [periplasm]

880. pitavastatin-glucuronide diffusion extracellular to periplasm (PTVSTGLUCtex)
   pitavastatin-glucuronide [extracellular space] <-> pitavastatin-glucuronide [periplasm]

881. Glucuronate transport in via proton symport pitavastatin-glucuronide, periplasmatic (PTVSTGLUCt2pp)
   H+ [periplasm] + pitavastatin-glucuronide [periplasm] -> H+ [cytosol] + pitavastatin-glucuronide [cytosol]

882. beta-glucuronidase reaction product export pitavastatin, periplasmatic (PTVSTtepp)
   pitavastatin [cytosol] -> pitavastatin [periplasm]

883. pitavastatin diffusion extracellular to periplasm (PTVSTtex)
   pitavastatin [extracellular space] <-> pitavastatin [periplasm]

884. pravastatin glucuronide diffusion extracellular to periplasm (PVSGLUCtex)
   pravastatin glucuronide [extracellular space] <-> pravastatin glucuronide [periplasm]

885. Glucuronate transport in via proton symport pravastatin glucuronide, periplasmatic (PVSGLUCt2pp)
   H+ [periplasm] + pravastatin glucuronide [periplasm] -> H+ [cytosol] + pravastatin glucuronide [cytosol]

886. beta-glucuronidase reaction product export pravastatin, periplasmatic (PVStepp)
   pravastatin [cytosol] -> pravastatin [periplasm]

887. pravastatin diffusion extracellular to periplasm (PVStex)
   pravastatin [extracellular space] <-> pravastatin [periplasm]

888. Pyridoxamine diffusion extracellular to periplasm (PYDAMtex)
   Pyridoxamine [extracellular space] <-> Pyridoxamine [periplasm]

889. Pyridoxamine transport via ECF transporter, periplasmatic (PYDAMabcpp)
   ATP [cytosol] + H2O [cytosol] + Pyridoxamine [periplasm] -> ADP [cytosol] + H+ [cytosol] + phosphate [cytosol] + Pyridoxamine [cytosol]

890. Pyridoxine diffusion extracellular to periplasm (PYDXNtex)
   Pyridoxine [extracellular space] <-> Pyridoxine [periplasm]

891. Pyridoxine transport via ECF transporter, periplasmatic (PYDXNabcpp)
   ATP [cytosol] + H2O [cytosol] + Pyridoxine [periplasm] -> ADP [cytosol] + H+ [cytosol] + phosphate [cytosol] + Pyridoxine [cytosol]

892. Pyridoxal diffusion extracellular to periplasm (PYDXtex)
   Pyridoxal [extracellular space] <-> Pyridoxal [periplasm]

893. Pyridoxal transport via ECF transporter, periplasmatic (PYDXabcpp)
   ATP [cytosol] + H2O [cytosol] + Pyridoxal [periplasm] -> ADP [cytosol] + H+ [cytosol] + phosphate [cytosol] + Pyridoxal [cytosol]

894. Ubiquinone-8 diffusion extracellular to periplasm (Q8tex)
   Ubiquinone-8 [extracellular space] <-> Ubiquinone-8 [periplasm]

895. Lactam N-Glucuronide Of R406 diffusion extracellular to periplasm (R406_GLCtex)
   Lactam N-Glucuronide Of R406 [extracellular space] <-> Lactam N-Glucuronide Of R406 [periplasm]

896. Glucuronate transport in via proton symport Lactam N-Glucuronide Of R406, periplasmatic (R406_GLCt2pp)
   H+ [periplasm] + Lactam N-Glucuronide Of R406 [periplasm] -> H+ [cytosol] + Lactam N-Glucuronide Of R406 [cytosol]

897. beta-glucuronidase reaction product export R406, periplasmatic (R406tepp)
   R406 [cytosol] -> R406 [periplasm]

898. R406 diffusion extracellular to periplasm (R406tex)
   R406 [extracellular space] <-> R406 [periplasm]

899. Glucuronide R529 diffusion extracellular to periplasm (R529_GLCtex)
   Glucuronide R529 [extracellular space] <-> Glucuronide R529 [periplasm]

900. Glucuronate transport in via proton symport Glucuronide R529, periplasmatic (R529_GLCt2pp)
   H+ [periplasm] + Glucuronide R529 [periplasm] -> H+ [cytosol] + Glucuronide R529 [cytosol]

901. beta-glucuronidase reaction product export R529, periplasmatic (R529tepp)
   R529 [cytosol] -> R529 [periplasm]

902. R529 diffusion extracellular to periplasm (R529tex)
   R529 [extracellular space] <-> R529 [periplasm]

903. R788 (Fostamatinib) diffusion extracellular to periplasm (R788tex)
   R788 (Fostamatinib) [extracellular space] <-> R788 (Fostamatinib) [periplasm]

904. regorafenib-N-?î?Ö-glucuronide diffusion extracellular to periplasm (REGFNB_GLCtex)
   regorafenib-N-ß-glucuronide [extracellular space] <-> regorafenib-N-ß-glucuronide [periplasm]

905. Glucuronate transport in via proton symport regorafenib-glucuronide, periplasmatic (REGFNB_GLCt2pp)
   H+ [periplasm] + regorafenib-N-ß-glucuronide [periplasm] -> H+ [cytosol] + regorafenib-N-ß-glucuronide [cytosol]

906. beta-glucuronidase reaction product export regorafenib, periplasmatic (REGFNBtepp)
   Regorafenib [cytosol] -> Regorafenib [periplasm]

907. Regorafenib diffusion extracellular to periplasm (REGFNBtex)
   Regorafenib [extracellular space] <-> Regorafenib [periplasm]

908. Repaglinide Acyl-Beta-D-Glucuronide diffusion extracellular to periplasm (REP_GLCtex)
   Repaglinide Acyl-Beta-D-Glucuronide [extracellular space] <-> Repaglinide Acyl-Beta-D-Glucuronide [periplasm]

909. Glucuronate transport in via proton symport Repaglinide Acyl-Beta-D-Glucuronide, periplasmatic (REP_GLCt2pp)
   H+ [periplasm] + Repaglinide Acyl-Beta-D-Glucuronide [periplasm] -> H+ [cytosol] + Repaglinide Acyl-Beta-D-Glucuronide [cytosol]

910. beta-glucuronidase reaction product export Repaglinide, periplasmatic (REPtepp)
   Repaglinide [cytosol] -> Repaglinide [periplasm]

911. Repaglinide diffusion extracellular to periplasm (REPtex)
   Repaglinide [extracellular space] <-> Repaglinide [periplasm]

912. Riboflavin diffusion extracellular to periplasm (RIBFLVtex)
   Riboflavin [extracellular space] <-> Riboflavin [periplasm]

913. riboflavin transport in via proton symport reversible, periplasmatic (RIBFLVt2rpp)
   H+ [periplasm] + Riboflavin [periplasm] <-> H+ [cytosol] + Riboflavin [cytosol]

914. D-ribose diffusion extracellular to periplasm (RIB_Dtex)
   D-ribose [extracellular space] <-> D-ribose [periplasm]

915. D-ribose transport via ABC system, periplasmatic (RIBabcpp), EC 3.6.3.17
   ATP [cytosol] + H2O [cytosol] + D-ribose [periplasm] -> ADP [cytosol] + H+ [cytosol] + phosphate [cytosol] + D-ribose [cytosol]

916. D-ribose transport out via ABC system, periplasmatic (RIBABCtepp)
   ATP [cytosol] + H2O [cytosol] + D-ribose [cytosol] -> ADP [cytosol] + H+ [cytosol] + phosphate [cytosol] + D-ribose [periplasm]

917. SKF 104557 Carbamyl Glucuronide diffusion extracellular to periplasm (RPN_104557_CB_GLCtex)
   SKF 104557 Carbamyl Glucuronide [extracellular space] <-> SKF 104557 Carbamyl Glucuronide [periplasm]

918. Glucuronate transport in via proton symport SKF 104557 Carbamyl Glucuronide, periplasmatic (RPN_104557_CB_GLCt2pp)
   H+ [periplasm] + SKF 104557 Carbamyl Glucuronide [periplasm] -> H+ [cytosol] + SKF 104557 Carbamyl Glucuronide [cytosol]

919. beta-glucuronidase reaction product export SKF 104557  (N-Despropyl Ropinirole), periplasmatic (RPN_104557tepp)
   SKF 104557 (N-Despropyl Ropinirole) [cytosol] -> SKF 104557 (N-Despropyl Ropinirole) [periplasm]

920. SKF 104557  (N-Despropyl Ropinirole) diffusion extracellular to periplasm (RPN_104557tex)
   SKF 104557 (N-Despropyl Ropinirole) [extracellular space] <-> SKF 104557 (N-Despropyl Ropinirole) [periplasm]

921. SKF 96990 Glucuronide diffusion extracellular to periplasm (RPN_96990_GLCtex)
   SKF 96990 Glucuronide [extracellular space] <-> SKF 96990 Glucuronide [periplasm]

922. Glucuronate transport in via proton symport SKF 96990 Glucuronide, periplasmatic (RPN_96990_GLCt2pp)
   H+ [periplasm] + SKF 96990 Glucuronide [periplasm] -> H+ [cytosol] + SKF 96990 Glucuronide [cytosol]

923. beta-glucuronidase reaction product export SKF 96990, periplasmatic (RPN_96990tepp)
   SKF 96990 [cytosol] -> SKF 96990 [periplasm]

924. SKF 96990 diffusion extracellular to periplasm (RPN_96990tex)
   SKF 96990 [extracellular space] <-> SKF 96990 [periplasm]

925. SKF 89124 Glucuronide diffusion extracellular to periplasm (RPN_OH_GLCtex)
   SKF 89124 Glucuronide [extracellular space] <-> SKF 89124 Glucuronide [periplasm]

926. Glucuronate transport in via proton symport SKF 89124 Glucuronide, periplasmatic (RPN_OH_GLCt2pp)
   H+ [periplasm] + SKF 89124 Glucuronide [periplasm] -> H+ [cytosol] + SKF 89124 Glucuronide [cytosol]

927. beta-glucuronidase reaction product export Hydroxy Ropinirole, periplasmatic (RPN_OHtepp)
   Hydroxy Ropinirole [cytosol] -> Hydroxy Ropinirole [periplasm]

928. Hydroxy Ropinirole diffusion extracellular to periplasm (RPN_OHtex)
   Hydroxy Ropinirole [extracellular space] <-> Hydroxy Ropinirole [periplasm]

929. rosuvastatin-glucuronide diffusion extracellular to periplasm (RSVGLUCtex)
   rosuvastatin-glucuronide [extracellular space] <-> rosuvastatin-glucuronide [periplasm]

930. Glucuronate transport in via proton symport rosuvastatin-glucuronide, periplasmatic (RSVGLUCt2pp)
   H+ [periplasm] + rosuvastatin-glucuronide [periplasm] -> H+ [cytosol] + rosuvastatin-glucuronide [cytosol]

931. beta-glucuronidase reaction product export rosuvastatin, periplasmatic (RSVtepp)
   rosuvastatin [cytosol] -> rosuvastatin [periplasm]

932. rosuvastatin diffusion extracellular to periplasm (RSVtex)
   rosuvastatin [extracellular space] <-> rosuvastatin [periplasm]

933. R-6-Hydroxywarfarin Glucuronate diffusion extracellular to periplasm (R_6OH_WARF_GLCtex)
   R-6-Hydroxywarfarin Glucuronate [extracellular space] <-> R-6-Hydroxywarfarin Glucuronate [periplasm]

934. Glucuronate transport in via proton symport R-6-Hydroxywarfarin Glucuronate, periplasmatic (R_6OH_WARF_GLCt2pp)
   R-6-Hydroxywarfarin Glucuronate [periplasm] + H+ [periplasm] -> R-6-Hydroxywarfarin Glucuronate [cytosol] + H+ [cytosol]

935. beta-glucuronidase reaction product export R-6-Hydroxywarfarin, periplasmatic (R_6OH_WARFtepp)
   R-6-Hydroxywarfarin [cytosol] -> R-6-Hydroxywarfarin [periplasm]

936. R-6-Hydroxywarfarin diffusion extracellular to periplasm (R_6OH_WARFtex)
   R-6-Hydroxywarfarin [extracellular space] <-> R-6-Hydroxywarfarin [periplasm]

937. R-7-Hydroxy Warfarin Glucuronate diffusion extracellular to periplasm (R_7OH_WARF_GLCtex)
   R-7-Hydroxy Warfarin Glucuronate [extracellular space] <-> R-7-Hydroxy Warfarin Glucuronate [periplasm]

938. Glucuronate transport in via proton symport R-7-Hydroxy Warfarin Glucuronate, periplasmatic (R_7OH_WARF_GLCt2pp)
   R-7-Hydroxy Warfarin Glucuronate [periplasm] + H+ [periplasm] -> R-7-Hydroxy Warfarin Glucuronate [cytosol] + H+ [cytosol]

939. beta-glucuronidase reaction product export R-7-Hydroxywarfarin, periplasmatic (R_7OH_WARFtepp)
   R-7-Hydroxywarfarin [cytosol] -> R-7-Hydroxywarfarin [periplasm]

940. R-7-Hydroxywarfarin diffusion extracellular to periplasm (R_7OH_WARFtex)
   R-7-Hydroxywarfarin [extracellular space] <-> R-7-Hydroxywarfarin [periplasm]

941. R-8-Hydroxywarfarin Glucuronate diffusion extracellular to periplasm (R_8OH_WARF_GLCtex)
   R-8-Hydroxywarfarin Glucuronate [extracellular space] <-> R-8-Hydroxywarfarin Glucuronate [periplasm]

942. Glucuronate transport in via proton symport R-8-Hydroxywarfarin Glucuronate, periplasmatic (R_8OH_WARF_GLCt2pp)
   R-8-Hydroxywarfarin Glucuronate [periplasm] + H+ [periplasm] -> R-8-Hydroxywarfarin Glucuronate [cytosol] + H+ [cytosol]

943. beta-glucuronidase reaction product export R-8-Hydroxywarfarin, periplasmatic (R_8OH_WARFtepp)
   R-8-Hydroxywarfarin [cytosol] -> R-8-Hydroxywarfarin [periplasm]

944. R-8-Hydroxywarfarin diffusion extracellular to periplasm (R_8OH_WARFtex)
   R-8-Hydroxywarfarin [extracellular space] <-> R-8-Hydroxywarfarin [periplasm]

945. Salicin diffusion extracellular to periplasm (SALCNtex)
   Salicin [extracellular space] <-> Salicin [periplasm]

946. salicin transport via PEP:Pyr PTS, periplasmatic (SALCptspp)
   Phosphoenolpyruvate [cytosol] + Salicin [periplasm] -> Pyruvate [cytosol] + Salicin 6-phosphate [cytosol]

947. D-glucitol diffusion extracellular to periplasm (SBT_Dtex)
   D-glucitol [extracellular space] <-> D-glucitol [periplasm]

948. D sorbitol transport via PEPPyr PTS, periplasmatic (SBTptspp)
   Phosphoenolpyruvate [cytosol] + D-glucitol [periplasm] -> Pyruvate [cytosol] + D-Sorbitol 6-phosphate [cytosol]

949. beta-glucuronidase reaction product export Sb-611855 (Intermediate Of M3), periplasmatic (SB_611855tepp)
   Sb-611855 (Intermediate Of M3) [cytosol] -> Sb-611855 (Intermediate Of M3) [periplasm]

950. Sb-611855 (Intermediate Of M3) diffusion extracellular to periplasm (SB_611855tex)
   Sb-611855 (Intermediate Of M3) [extracellular space] <-> Sb-611855 (Intermediate Of M3) [periplasm]

951. beta-glucuronidase reaction product export Sb_Y (Intermediate Of M4), periplasmatic (SB_Ytepp)
   Sb_Y (Intermediate Of M4) [cytosol] -> Sb_Y (Intermediate Of M4) [periplasm]

952. Sb_Y (Intermediate Of M4) diffusion extracellular to periplasm (SB_Ytex)
   Sb_Y (Intermediate Of M4) [extracellular space] <-> Sb_Y (Intermediate Of M4) [periplasm]

953. SCH 488128 diffusion extracellular to periplasm (SCH_488128tex)
   SCH 488128 [extracellular space] <-> SCH 488128 [periplasm]

954. Glucuronate transport in via proton symport SCH 488128, periplasmatic (SCH_488128t2pp)
   H+ [periplasm] + SCH 488128 [periplasm] -> H+ [cytosol] + SCH 488128 [cytosol]